DNA replication - Citrobacter sp. Y3
KEGG pathway ciy03030
Organism: Citrobacter sp. Y3 (Prokaryotes > Bacteria > Enterobacteria > Citrobacter)
Projected from a reference pathway through KEGG orthologs, so not all of it need apply to this organism.
Only part of this genome's gene assignments is listed here.
Class: Genetic Information Processing > Replication and repair

A complex network of interacting proteins and enzymes is required for DNA replication. Generally, DNA replication follows a multistep enzymatic pathway. At the DNA replication fork, a DNA helicase (DnaB or MCM complex) precedes the DNA synthetic machinery and unwinds the duplex parental DNA in cooperation with the SSB or RPA. On the leading strand, replication occurs continuously in a 5 to 3 direction, whereas on the lagging strand, DNA replication occurs discontinuously by synthesis and joining of short Okazaki fragments. In prokaryotes, the leading strand replication apparatus consists of a DNA polymerase (pol III core), a sliding clamp (beta), and a clamp loader (gamma delta complex). The DNA primase (DnaG) is needed to form RNA primers. Normally, during replication of the lagging-strand DNA template, an RNA primer is removed either by an RNase H or by the 5 to 3 exonuclease activity of DNA pol I, and the DNA ligase joins the Okazaki fragments. In eukaryotes, three DNA polymerases (alpha, delta, and epsilon) have been identified. DNA primase forms a permanent complex with DNA polymerase alpha. PCNA and RFC function as a clamp and a clamp loader. FEN 1 and RNase H1 remove the RNA from the Okazaki fragments and DNA ligase I joins the DNA.

Genes:
* ligB (HAP28_00620): (GenBank) NAD-dependent DNA ligase LigB [K01972; EC 6.5.1.2]
* ligA (HAP28_18270): (GenBank) NAD-dependent DNA ligase LigA [K01972; EC 6.5.1.2]
* dnaB (HAP28_04185): (GenBank) replicative DNA helicase [K02314; EC 5.6.2.3]
* HAP28_09545: replicative DNA helicase [K02314; EC 5.6.2.3]
* dnaB (HAP28_23135): (GenBank) replicative DNA helicase [K02314; EC 5.6.2.3]
* dnaG (HAP28_03730): (GenBank) DNA primase [K02316; EC 2.7.7.101]
* polA (HAP28_24560): (GenBank) DNA polymerase I [K02335; EC 2.7.7.7]
* dnaE (HAP28_05885): (GenBank) DNA polymerase III subunit alpha [K02337; EC 2.7.7.7]
* dnaN (HAP28_00010): (GenBank) DNA polymerase III subunit beta [K02338; EC 2.7.7.7]
* holC (HAP28_21925): (GenBank) DNA polymerase III subunit chi [K02339; EC 2.7.7.7]
* holA (HAP28_07800): (GenBank) DNA polymerase III subunit delta [K02340; EC 2.7.7.7]
* holB (HAP28_10360): (GenBank) DNA polymerase III subunit delta' [K02341; EC 2.7.7.7]
* dnaQ (HAP28_06045): (GenBank) DNA polymerase III subunit epsilon [K02342; EC 2.7.7.7]
* dnaX (HAP28_07025): (GenBank) DNA polymerase III subunit gamma/tau [K02343; EC 2.7.7.7]
* HAP28_21365: DNA polymerase III subunit psi [K02344; EC 2.7.7.7]
* HAP28_15100: DNA polymerase III subunit theta [K02345; EC 2.7.7.7]
* HAP28_04240: single-stranded DNA-binding protein [K03111]
* ssb (HAP28_14185): (GenBank) single-stranded DNA-binding protein [K03111]
* ssb1 (HAP28_23105): (GenBank) single-stranded DNA-binding protein SSB1 [K03111]
* ssb (HAP28_25400): (GenBank) single-stranded DNA-binding protein [K03111]
* rnhA (HAP28_06040): (GenBank) ribonuclease HI [K03469; EC 3.1.26.4]
* rnhB (HAP28_05880): (GenBank) ribonuclease HII [K03470; EC 3.1.26.4]
